tarmodel_candida (hongzhonglu/AlphaGEM): Pentose and glucuronate interconversions
Organism: an organism or community that the file does not name
5 reactions and 10 genes.
The model file names no subsystems; reactions are grouped by the subsystem or pathway that their identifiers have in BiGG, VMH, KEGG or MetaCyc, so a group may be only a fragment of its pathway.

1. arabinose reductase, EC 1.1.1.-, 1.1.1.21
   H+ + L-arabinose + NADPH => L-arabinitol + NADP(+)  (cytosol)
   Genes: A0A1D8PNK3

2. L-arabinitol:NAD+ 4-oxidoreductase (L-xylulose-forming), EC 1.1.1.12
   L-arabinitol + NAD => H+ + NADH + L-xylulose  (cytosol)
   Note: added after the Biolog update (PR #149); rhea:16381;D-arabinose_C Source | MetaNetX ID curated (PR #220)

3. Xylitol:NADP+ 4-oxidoreductase (L-xylulose-forming), EC 1.1.1.10
   H+ + NADPH + L-xylulose <=> xylitol + NADP(+)  (cytosol)
   Note: added after the Biolog update (PR #149); rhea:17025;D-arabinose_C Source

4. xylitol dehydrogenase (D-xyulose-forming), EC 1.1.1.9
   xylitol + NAD => D-xylulose + H+ + NADH  (cytosol)
   Genes: A0A1D8PDC5 or A0A1D8PNH7 or A0A1D8PS45 or O94038 or A0A1D8PU61 or A0A1D8PP43 or A0A1D8PH67 or Q5AC33 or A0A1D8PUB4

5. D-arabinitol:NAT 4-oxidoreductase, EC 1.1.1.11
   D-arabinitol + NAD => D-xylulose + H+ + NADH  (cytosol)
   Note: added after the Biolog update (PR #149); rhea:17921;D-arabinose_C Source